# Cardiolipin Biosynthesis CL(8:0/20:0/20:0/i-21:0) (SMP0328414)

Organism: Mus musculus
Category: Metabolite Pathway / Metabolic

## Description
Cardiolipin (CL) is an important component of the inner mitochondrial membrane where it constitutes about 20% of the total lipid composition. It is essential for the optimal function of numerous enzymes that are involved in mitochondrial energy metabolism (Wikipedia). Cardiolipin biosynthesis occurs mainly in the mitochondria, but there also exists an alternative synthesis route for CDP-diacylglycerol that takes place in the endoplasmic reticulum. This second route may supplement this pathway. All membrane-localized enzymes are coloured dark green in the image. First, dihydroxyacetone phosphate (or glycerone phosphate) from glycolysis is used by the cytosolic enzyme glycerol-3-phosphate dehydrogenase [NAD(+)] to synthesize sn-glycerol 3-phosphate. Second, the mitochondrial outer membrane enzyme glycerol-3-phosphate acyltransferase esterifies an acyl-group to the sn-1 position of sn-glycerol 3-phosphate to form 1-acyl-sn-glycerol 3-phosphate (lysophosphatidic acid or LPA). Third, the enzyme 1-acyl-sn-glycerol-3-phosphate acyltransferase converts LPA into phosphatidic acid (PA or 1,2-diacyl-sn-glycerol 3-phosphate) by esterifying an acyl-group to the sn-2 position of the glycerol backbone. PA is then transferred to the inner mitochondrial membrane to continue cardiolipin synthesis. Fourth, magnesium-dependent phosphatidate cytidylyltransferase catalyzes the conversion of PA into CDP-diacylglycerol. Fifth, CDP-diacylglycerol--glycerol-3-phosphate 3-phosphatidyltransferase synthesizes phosphatidylglycerophosphate (PGP). Sixth, phosphatidylglycerophosphatase and protein-tyrosine phosphatase dephosphorylates PGP to form phosphatidylglycerol (PG). Last, cardiolipin synthase catalyzes the synthesis of cardiolipin by transferring a phosphatidyl group from a second CDP-diacylglycerol to PG. It requires a divalent metal cation cofactor.

## References
PMID 3027100, PMID 3755721, PMID 3015943, PMID 1721057, PMID 16682971, PMID 16141072